Sulfur Metabolism (Methanesulfonate) (SMP0436334)

Organism: Escherichia coli O6:H1 (strain CFT073 / ATCC 700928 / UPEC)
Category: Metabolite Pathway / Metabolic

Summary
The sulfur metabolism pathway starts in three possible ways. The first is the uptake of sulfate through an active transport reaction via a sulfate transport system containing an ATP-binding protein which hydrolyses ATP. Sulfate is converted by the sulfate adenylyltransferase enzymatic complex to adenosine phosphosulfate through the addition of adenine from a molecule of ATP, along with one phosphate group. Adenosine phosphosulfate is further converted to phoaphoadenosine phosphosulfate through an ATP hydrolysis and dehydrogenation reaction by the adenylyl-sulfate kinase. Phoaphoadenosine phosphosulfate is finally dehydrogenated and converted to sulfite by phosphoadenosine phosphosulfate reductase. This reaction requires magnesium, and adenosine 3',5'-diphosphate is the bi-product. A thioredoxin is also oxidized. Sulfite can also be produced from the dehydrogenation of cyanide along with the conversion of thiosulfate to thiocyanate by the thiosulfate sulfurtransferase enzymatic complex. Sulfite next undergoes a series of reactions that lead to the production of pyruvic acid, which is a precursor for pathways such as gluconeogenesis. The first reaction in this series is the conversion of sulfite to hydrogen sulfide through hygrogenation and the deoxygenation of sulfite to form a water molecule. The reaction is catalyzed by the sulfite reductase [NADPH] flavoprotein alpha and beta components. Siroheme, 4Fe-4S, flavin mononucleotide, and FAD function as cofactors or prosthetic groups. Hydrogen sulfide next undergoes dehydrogenation in a reversible reaction to form L-Cysteine and acetic acid, via the cysteine synthase complex and the coenzyme pyridoxal 5'-phosphate. L-Cysteine is dehydrogenated and converted to 2-aminoacrylic acid (a bronsted acid) and hydrogen sulfide(which may be reused) by a larger enzymatic complex composed of cysteine synthase A/B, protein malY, cystathionine-β-lyase, and tryptophanase, along with the coenzyme pyridoxal 5'-phosphate. 2-aminoacrylic acid isomerizes to 2-iminopropanoate, which along with a water molecule and a hydrogen ion is lastly converted to pyruvic acid and ammonium in a spontaneous fashion. The second possible initial starting point for sulfur metabolism is the import of taurine(an alternate sulfur source) into the cytoplasm via the taurine ABC transporter complex. Taurine, oxoglutaric acid, and oxygen are converted to sulfite by the alpha-ketoglutarate-dependent taurine dioxygenase. Carbon dioxide, succinic acid, and aminoacetaldehyde are bi-products of this reaction. Sulfite next enters pyruvic acid synthesis as already described. The third variant of sulfur metabolism starts with the import of an alkyl sulfate, in this case 1-butanesulfonate, into the cytoplasm via an aliphatic sulfonate ABC transporter complex which hydrolyses ATP. 1-butanesulfonate is dehydrogenated and along with oxygen is converted to sulfite and betaine aldehyde by the FMNH2-dependent alkanesulfonate monooxygenase enzyme. Water and flavin mononucleotide(which is used in a subsequent reaction as a prosthetic group) are also produced. Sulfite is next converted to pyruvic acid by the process already described.

References
PMID 2185135, PMID 1316900, PMID 9278503, PMID 16738553, PMID 1332767, PMID 8955387, PMID 3045764, PMID 1712397, PMID 9097039, PMID 14672665, PMID 7982894